Chloroalkane and chloroalkene degradation in Corynebacterium lipophiloflavum DSM 44291
Subsystem of 525263.3 (emmamglass/ProbioticsAndWomensHealth), a genome-scale metabolic model of Corynebacterium lipophiloflavum DSM 44291. It holds 4 reactions and 8 genes.
The model file names no subsystems; reactions are grouped by the subsystem or pathway that their identifiers have in BiGG, VMH, KEGG or MetaCyc, so a group may be only a fragment of its pathway.
Identifiers like csan:E3227_04495 are KEGG genes, often of other species, which seem to stand in for this genome's matching genes.

- cis-3-Chloro-2-propene-1-ol + NAD ⇌ cis-3-Chloroallyl aldehyde + NADH + H+ in the cytosol. cis-3-Chloro-2-propene-1-ol:NAD+ oxidoreductase (EC 1.1.1.1), encoded by csan:E3227_04495 or bxe:Bxe_B2518 or msm:MSMEG_6616 or cur:cu1829.
- H2O + cis-3-Chloroallyl aldehyde → cis-3-Chloroacrylic acid + 3 H+ in the cytosol. rxn06890 (EC 1.2.1.3), encoded by sld:T261_0279.
- Ethyne + H2O + ATP + H+ + Reducedferredoxin ⇌ Ethylene + ADP + Phosphate + Oxidizedferredoxin in the cytosol. Reduced Ferredoxin:Acetylene Oxidoreductase (Atp-Hydrolysing) (EC 1.18.6.1), encoded by rpa:RPA2635 or geo:Geob_2455 or fpla:A4U99_06700.
- 2-Chloroethanal + H2O + NAD ⇌ Chloroacetic acid + NADH + 2 H+ in the cytosol. Chloroacetaldehyde:NAD+ oxidoreductase (EC 1.2.1.-, 1.2.1.3), encoded by sld:T261_0279.